One subsystem of AGORA2 Escherichia coli 2846750, a genome-scale metabolic model of Escherichia coli 2846750, version 2.01: 15 reactions and 27 genes.

1. ADP:alpha-D-aldose-1-phosphate adenylyltransferase
   ADP + beta-L-Aldose 1-phosphate <-> ADP-aldose + phosphate  (cytosol)
   Genes: WP_004096532.1

2. Amide hydrolase
   Amide + H2O <-> R total + Ammonium  (cytosol)
   Genes: WP_001298964.1 or EC2846750_RS21955

3. cyclic 2,3-diphosphoglycerate synthase
   2,3-bisphosphonato-D-glycerate(5-) + ATP + H+ <-> ADP + Cyclic 2,3-bisphospho-D-glycerate + phosphate  (cytosol)
   Genes: EC2846750_RS14580 or WP_001219242.1

4. D-Glyceraldehyde 3-phosphate phosphatase
   L-arginine + Glyceraldehyde 3-phosphate <-> H+ + L-N2-(2-Carboxyethyl)arginine + phosphate  (cytosol)
   Genes: EC2846750_RS17415 or WP_000357259.1

5. Carboxylic Acid Dissociation, EC 4.2.1.1
   CO2 + H2O <-> H+ + Bicarbonate  (cytosol)
   Genes: (WP_000658652.1 or EC2846750_RS01760 or EC2846750_RS00590) or WP_001404597.1
   MetaNetX MNXR2856

6. Peptidylproline Cis-Trans-Isomerase, EC 5.2.1.8
   Peptidylproline-(Omega=0) <-> Peptidylproline-(Omega=180)  (cytosol)
   Genes: WP_000861334.1
   Rhea 16240; KEGG R04273

7. Aminoacyl-tRNA Aminoacylhydrolase, EC 3.1.1.29
   N-Substituted-Aminoacyl-tRNA + H2O -> N-Substituted-Amino-Acid + tRNA  (cytosol)
   Genes: EC2846750_RS20955
   Rhea 54451; KEGG R04238

8. S-Adenosyl-L-Methionine:2- (3-Carboxy-3-Aminopropyl)-L-Histidine Methyltransferase, EC 2.1.1.98
   Peptide-2-[3-Carboxy-3-(Methylammonio)Propyl]-L-Histidine + S-Adenosyl-L-homocysteine + H+ <-> Peptide-2-(3-Carboxy-3-Aminopropyl)-L-Histidine + S-Adenosyl-L-methionine  (cytosol)
   Genes: WP_000068706.1
   Rhea 36422; KEGG R04481

9. alcohol:NAD+ oxidoreductase
   2-Hydroxymethylnaphthalene + NAD+ <-> 2-Naphthaldehyde + H+ + NADH  (cytosol)
   Genes: WP_000737356.1 or EC2846750_RS23625 or EC2846750_RS06100 or EC2846750_RS19455 or EC2846750_RS07120 or WP_032268006.1

10. alcohol:NAD+ oxidoreductase
   1-Hydroxymethylnaphthalene + NAD+ <-> 1-Naphthaldehyde + H+ + NADH  (cytosol)
   Genes: WP_000737356.1 or EC2846750_RS23625 or EC2846750_RS06100 or EC2846750_RS19455 or EC2846750_RS07120 or WP_032268006.1

11. NAD+:peptide-diphthamide N-(ADP-D-ribosyl)transferase
   NAD+ + Peptide diphthamide <-> H+ + Nicotinamide + Peptide N-(ADP-D-ribosyl)diphthamide  (cytosol)
   Genes: EC2846750_RS24630 or WP_000477811.1

12. primary_alcohol:NAD+ oxidoreductase
   Primary alcohol + NAD+ <-> Aldehyde + H+ + NADH  (cytosol)
   Genes: EC2846750_RS07120 or EC2846750_RS19455 or WP_032268006.1 or EC2846750_RS23625 or WP_000737356.1 or EC2846750_RS06100

13. [Acetyl-CoA carboxylase] phosphate phosphohydrolase
   [Acetyl-CoA carboxylase] phosphate + H2O <-> [Acetyl-CoA carboxylase] + H+ + phosphate  (cytosol)
   Genes: WP_000482901.1 or WP_000057874.1

14. Peroxidase (Multiple Substrates), EC 1.11.1.21, 1.11.1.6, 1.11.1.7
   Hydrogen peroxide + methanol -> formaldehyde + 2 H2O  (cytosol)
   Genes: (EC2846750_RS09045 or EC2846750_RS21870) or (EC2846750_RS21870 or WP_001698188.1)
   Rhea 30694; KEGG R00602; MetaNetX MNXR103159

15. Secondary_alcohol:NAD+ oxidoreductase
   Secondary alcohol + NAD+ <-> H+ + Ketone + NADH  (cytosol)
   Genes: EC2846750_RS06100 or EC2846750_RS23625 or WP_000737356.1 or WP_032268006.1 or EC2846750_RS07120 or EC2846750_RS19455

Subsystem: Miscellaneous